A KEGG organism pathway
Organism: Bacillus sp. H15-1 (Prokaryotes > Bacteria > Bacilli > Bacillus)
The steps and any description are KEGG's general ones. This genome's genes are matched to them by orthology.
Only part of this genome's gene assignments is listed here.

[Reactions]
  D-Glyceraldehyde 3-phosphate <=> 3-Phospho-D-glyceroyl phosphate. D-Glyceraldehyde 3-phosphate + Orthophosphate + NAD+ <=> 3-Phospho-D-glyceroyl phosphate + NADH + H+ (R01061, EC 1.2.1.12). Catalysed by glyceraldehyde 3-phosphate dehydrogenase (phosphorylating): BSZ43_18065.
  Oxaloacetate => Phosphoenolpyruvate. ATP + Oxaloacetate <=> ADP + Phosphoenolpyruvate + CO2 (R00341, EC 4.1.1.49). Catalysed by phosphoenolpyruvate carboxykinase (ATP): BSZ43_15810.
  D-Fructose 1,6-bisphosphate => D-Fructose 6-phosphate. D-Fructose 1,6-bisphosphate + H2O <=> D-Fructose 6-phosphate + Orthophosphate (R00762, EC 3.1.3.11). Catalysed by fructose-1,6-bisphosphatase II: BSZ43_19490.
  Salicin 6-phosphate => beta-D-Glucose 6-phosphate. Salicin 6-phosphate + H2O <=> Salicyl alcohol + beta-D-Glucose 6-phosphate (R05134, EC 3.2.1.86). Catalysed by 6-phospho-beta-glucosidase: BSZ43_01995.
  Arbutin 6-phosphate => beta-D-Glucose 6-phosphate. Arbutin 6-phosphate + H2O <=> Hydroquinone + beta-D-Glucose 6-phosphate (R05133, EC 3.2.1.86). Catalysed by 6-phospho-beta-glucosidase: BSZ43_01995.

This pathway is Glycolysis / Gluconeogenesis - Bacillus sp. H15-1.
KEGG pathway bach00010
Class: Metabolism > Carbohydrate metabolism

[Modules complete in this genome]
  Glycolysis, core module involving three-carbon compounds (M00002)
  Gluconeogenesis, oxaloacetate => fructose-6P (M00003)
  Glycolysis (Embden-Meyerhof pathway), glucose => pyruvate (M00001)
